One subsystem of Lactobacillus rhamnosus strain Lrh18 (Tjmoutinho/Lactobacillus), a genome-scale metabolic model of Lacticaseibacillus rhamnosus: 23 reactions and 35 genes.
The model file names no subsystems; reactions are grouped by the subsystem or pathway that their identifiers have in BiGG, VMH, KEGG or MetaCyc, so a group may be only a fragment of its pathway.

1. ATP:oxaloacetate carboxy-lyase (transphosphorylating;phosphoenolpyruvate-forming), EC 4.1.1.49
   ATP + Oxaloacetate -> ADP + CO2 + Phosphoenolpyruvate  (cytosol)
   Genes: 47715_._164_._peg_._2646

2. ITP:oxaloacetate carboxy-lyase (adding ITP; phosphoenolpyruvate-forming), EC 4.1.1.32
   Oxaloacetate + ITP <-> CO2 + Phosphoenolpyruvate + IDP  (cytosol)
   Genes: 47715_._164_._peg_._2028

3. ATP:pyruvate 2-O-phosphotransferase, EC 2.7.1.40
   ATP + Pyruvate <-> ADP + Phosphoenolpyruvate + H+  (cytosol)
   Genes: 47715_._164_._peg_._1042

4. 2-phospho-D-glycerate hydro-lyase (phosphoenolpyruvate-forming), EC 4.2.1.11
   2-Phospho-D-glycerate <-> H2O + Phosphoenolpyruvate  (cytosol)
   Genes: 47715_._164_._peg_._1103

5. Salicin 6-phosphate glucohydrolase, EC 3.2.1.86
   H2O + Salicin-6P -> beta-D-Glucose 6-phosphate + Saligenin  (cytosol)
   Genes: (47715_._164_._peg_._1203 or 47715_._164_._peg_._145 or 47715_._164_._peg_._226 or 47715_._164_._peg_._71 or 47715_._164_._peg_._748 or 47715_._164_._peg_._749) or (47715_._164_._peg_._1203 or 47715_._164_._peg_._145 or 47715_._164_._peg_._226 or 47715_._164_._peg_._71 or 47715_._164_._peg_._748 or 47715_._164_._peg_._749)

6. beta-D-Glucose 6-phosphate ketol-isomerase, EC 5.3.1.9
   beta-D-Glucose 6-phosphate <-> D-fructose-6-phosphate  (cytosol)
   Genes: 47715_._164_._peg_._250 or 47715_._164_._peg_._313

7. ATP:beta-D-glucose 6-phosphotransferase, EC 2.7.1.1, 2.7.1.2
   ATP + beta-D-Glucose <-> ADP + H+ + beta-D-Glucose 6-phosphate  (cytosol)
   Genes: 47715_._164_._peg_._1996

8. alpha-D-Glucose 6-phosphate ketol-isomerase, EC 5.1.3.15, 5.3.1.9
   D-glucose-6-phosphate <-> beta-D-Glucose 6-phosphate  (cytosol)
   Genes: 47715_._164_._peg_._250 or 47715_._164_._peg_._313

9. D-Glyceraldehyde-3-phosphate:NAD+ oxidoreductase(phosphorylating), EC 1.2.1.12, 1.2.1.59
   NAD + Phosphate + Glyceraldehyde3-phosphate <-> NADH + H+ + 1,3-Bisphospho-D-glycerate  (cytosol)
   Genes: 47715_._164_._peg_._1106

10. ATP:3-phospho-D-glycerate 1-phosphotransferase, EC 2.7.2.3
   ATP + 3-Phosphoglycerate <-> ADP + 1,3-Bisphospho-D-glycerate  (cytosol)
   Genes: 47715_._164_._peg_._1105

11. 3-phospho-D-glycerate 1,2-phosphomutase, EC 5.4.2.1, 5.4.2.4
   H+ + 1,3-Bisphospho-D-glycerate <-> DPG  (cytosol)
   Genes: 47715_._164_._peg_._1119

12. GTP:oxaloacetate carboxy-lyase (adding GTP;phosphoenolpyruvate-forming), EC 4.1.1.32
   Oxaloacetate + GTP -> CO2 + GDP + Phosphoenolpyruvate  (cytosol)
   Genes: 47715_._164_._peg_._2028

13. (S)-Lactate:NAD+ oxidoreductase, EC 1.1.1.27
   NAD + L-Lactate <-> NADH + Pyruvate + H+  (cytosol)
   Genes: (47715_._164_._peg_._1291 or 47715_._164_._peg_._2066 or 47715_._164_._peg_._713 or 47715_._164_._peg_._991) or (47715_._164_._peg_._1291 or 47715_._164_._peg_._2066 or 47715_._164_._peg_._713 or 47715_._164_._peg_._991)

14. pyruvate:thiamin diphosphate acetaldehydetransferase (decarboxylating), EC 1.2.4.1, 2.2.1.6, 4.1.1.1
   Pyruvate + TPP + H+ -> CO2 + 2-Hydroxyethyl-ThPP  (cytosol)
   Genes: 47715_._164_._peg_._1790 or (47715_._164_._peg_._987 and 47715_._164_._peg_._988)

15. 2-(alpha-Hydroxyethyl)thiamine diphosphate:lipoamide, EC 1.2.4.1
   Lipoamide + 2-Hydroxyethyl-ThPP <-> TPP + S-Acetyldihydrolipoamide  (cytosol)
   Genes: 47715_._164_._peg_._987 and 47715_._164_._peg_._988

16. acetyl-CoA:enzyme N6-(dihydrolipoyl)lysine S-acetyltransferase, EC 2.3.1.12
   Acetyl-CoA + Dihydrolipoamide <-> CoA + S-Acetyldihydrolipoamide  (cytosol)
   Genes: 47715_._164_._peg_._989

17. D-glyceraldehyde-3-phosphate aldose-ketose-isomerase, EC 5.3.1.1
   Glyceraldehyde3-phosphate <-> Glycerone-phosphate  (cytosol)
   Genes: 47715_._164_._peg_._1836 or 47715_._164_._peg_._1104

18. D-Glucose-1-phosphate:D-glucose-1-phosphate 6-phosphotransferase, EC 2.7.1.41
   2 H+ + 2 Glucose-1-phosphate <-> D-Glucose + alpha-D-glucose-1,6-biphosphate  (cytosol)
   Genes: 47715_._164_._peg_._180 or 47715_._164_._peg_._187

19. D-glucose 1-epimerase, EC 5.1.3.3
   D-Glucose <-> beta-D-Glucose  (cytosol)
   Genes: 47715_._164_._peg_._2186 or 47715_._164_._peg_._660

20. Arbutin 6-phosphate glucohydrolase, EC 3.2.1.86
   H2O + Arbutin-6P -> Quinol + beta-D-Glucose 6-phosphate  (cytosol)
   Genes: (47715_._164_._peg_._1203 or 47715_._164_._peg_._145 or 47715_._164_._peg_._226 or 47715_._164_._peg_._71 or 47715_._164_._peg_._748 or 47715_._164_._peg_._749) or (47715_._164_._peg_._1203 or 47715_._164_._peg_._145 or 47715_._164_._peg_._226 or 47715_._164_._peg_._71 or 47715_._164_._peg_._748 or 47715_._164_._peg_._749)

21. 2-Phospho-D-glycerate 2,3-phosphomutase, EC 5.4.2.1, 5.4.2.11, 5.4.2.12
   2-Phospho-D-glycerate <-> 3-Phosphoglycerate  (cytosol)
   Genes: 47715_._164_._peg_._1532 or 47715_._164_._peg_._492

22. Ethanol:NAD+ oxidoreductase, EC 1.1.1.1, 1.1.1.71
   NAD + Ethanol <-> NADH + H+ + Acetaldehyde  (cytosol)
   Genes: (47715_._164_._peg_._1454 or 47715_._164_._peg_._2685) or (47715_._164_._peg_._1454 or 47715_._164_._peg_._2685)

23. alpha-D-Glucose 1-phosphate 1,6-phosphomutase, EC 5.4.2.2, 5.4.2.5
   Glucose-1-phosphate <-> D-glucose-6-phosphate  (cytosol)
   Genes: 47715_._164_._peg_._1092

Genes: 47715_._164_._peg_._2646, 47715_._164_._peg_._987, 47715_._164_._peg_._988, 47715_._164_._peg_._2028, 47715_._164_._peg_._1042, 47715_._164_._peg_._1203, 47715_._164_._peg_._145, 47715_._164_._peg_._226, 47715_._164_._peg_._71, 47715_._164_._peg_._748, 47715_._164_._peg_._749, 47715_._164_._peg_._1106, 47715_._164_._peg_._250, 47715_._164_._peg_._313, 47715_._164_._peg_._1291, 47715_._164_._peg_._2066, 47715_._164_._peg_._713, 47715_._164_._peg_._991, 47715_._164_._peg_._1836, 47715_._164_._peg_._1104, 47715_._164_._peg_._989, 47715_._164_._peg_._1996, 47715_._164_._peg_._180, 47715_._164_._peg_._187, 47715_._164_._peg_._1105, 47715_._164_._peg_._1532, 47715_._164_._peg_._492, 47715_._164_._peg_._1454, 47715_._164_._peg_._2685, 47715_._164_._peg_._1790, 47715_._164_._peg_._1103, 47715_._164_._peg_._1119, 47715_._164_._peg_._1092, 47715_._164_._peg_._2186, 47715_._164_._peg_._660

Subsystem: Glycolysis / Gluconeogenesis